AGORA2 Streptococcus agalactiae GB00922: Butanoate metabolism
Organism: Streptococcus agalactiae GB00922
5 reactions and 10 genes.

- (S)-2-Acetolactate + proton => (R)-Acetoin + Carbon dioxide in the cytosol. acetolactate decarboxylase (EC 4.1.1.5), encoded by WP_000005484.1 or SAG0359_RS121015.
- (R)-Acetoin + Coenzyme A + Nicotinamide adenine dinucleotide <=> Acetaldehyde + Acetyl-CoA + proton + Nicotinamide adenine dinucleotide - reduced in the cytosol. acetoin dehydrogenase complex (EC 2.3.1.190), encoded by SAG0359_RS116420 and SAG0359_RS116415 and SAG0359_RS116405 and SAG0359_RS116410.
- R R 2 3 Butanediol + Nicotinamide adenine dinucleotide <=> (R)-Acetoin + proton + Nicotinamide adenine dinucleotide - reduced in the cytosol. R R butanediol dehydrogenase (EC 1.1.1.4), encoded by SAG0359_RS118125.
- Acetoacetyl-CoA + proton + Nicotinamide adenine dinucleotide phosphate - reduced => (S)-3-hydroxybutanoyl-CoA(4-) + Nicotinamide adenine dinucleotide phosphate in the cytosol. acetoacetyl-CoA reductase reversible, encoded by (WP_000153119.1 or SAG0359_RS114250) or (SAG0359_RS114250 or WP_000153119.1).
- Water + Nicotinamide adenine dinucleotide + Succinic semialdehyde <=> 2 proton + Nicotinamide adenine dinucleotide - reduced + Succinate in the cytosol. succinate-semialdehyde dehydrogenase (NAD), reversible (EC 1.2.1.16, 1.2.1.24), encoded by SAG0359_RS115150.

Genes: WP_000005484.1, SAG0359_RS121015, SAG0359_RS116420, SAG0359_RS116415, SAG0359_RS116405, SAG0359_RS116410, SAG0359_RS118125, WP_000153119.1, SAG0359_RS114250, SAG0359_RS115150